Selenocompound metabolism - Rhizobium etli bv. phaseoli IE4803
KEGG pathway rep00450
Organism: Rhizobium etli bv. phaseoli IE4803 (Prokaryotes > Bacteria > Alphaproteobacteria > Rhizobium)
Genes are placed on KEGG's reference pathway by orthology. The organism may not use every step.
Class: Metabolism > Metabolism of other amino acids

## Reactions
  L-Selenocysteine => L-Alanine + Hydrogen selenide. L-Selenocysteine + Reduced acceptor <=> Hydrogen selenide + L-Alanine + Acceptor (R03599, EC 4.4.1.16). Catalysed by cysteine desulfurase / selenocysteine lyase: csd (IE4803_CH02303).
  Selenate => Adenylyl selenate. ATP + Selenate <=> Diphosphate + Adenylyl selenate (R04929, EC 2.7.7.4). Catalysed by sulfate adenylyltransferase subunit 1: cysN (IE4803_CH01153); sulfate adenylyltransferase subunit 2: cysD (IE4803_CH01154).
  L-Selenocystathionine => Selenohomocysteine. L-Selenocystathionine + H2O <=> Selenohomocysteine + Ammonia + Pyruvate (R04941, EC 4.4.1.13). Catalysed by cysteine-S-conjugate beta-lyase: metC (IE4803_CH01937).
  Selenohomocysteine => L-Selenomethionine. Selenohomocysteine + 5-Methyltetrahydropteroyltri-L-glutamate <=> L-Selenomethionine + Tetrahydropteroyltri-L-glutamate (R09365, EC 2.1.1.13). Catalysed by 5-methyltetrahydrofolate--homocysteine methyltransferase: metH (IE4803_CH03132).
  L-Selenomethionine => Methaneselenol. L-Selenomethionine + H2O <=> Methaneselenol + Ammonia + 2-Oxobutanoate (R04770, EC 4.4.1.11). Catalysed by methionine-gamma-lyase: mdeA (IE4803_PC00026).
  L-Selenomethionine => Selenomethionyl-tRNA(Met). ATP + L-Selenomethionine + tRNA(Met) <=> AMP + Diphosphate + Selenomethionyl-tRNA(Met) (R04773, EC 6.1.1.10). Catalysed by methionyl-tRNA synthetase: metG (IE4803_CH02170).
  Selenite => Hydrogen selenide. Hydrogen selenide + 3 NADP+ + 3 H2O <=> Selenite + 3 NADPH + 5 H+ (R03596, EC 1.8.1.9). Catalysed by thioredoxin reductase (NADPH): trxB (IE4803_CH03204), IE4803_PC00638.
  Methylselenic acid => Methaneselenol. 2 NADPH + 2 H+ + Methylselenic acid <=> 2 NADP+ + 2 H2O + Methaneselenol (R09372, EC 1.8.1.9). Catalysed by thioredoxin reductase (NADPH): trxB, IE4803_PC00638.
